Path2Models BMID000000141340: alpha-Linolenic acid metabolism
Organism: Corynebacterium glutamicum (strain R)
3 reactions and 2 genes.
The model assigns no subsystems; reactions are grouped by the KEGG pathway of their KEGG reaction, so a group may be only a fragment of its pathway. Arrows are two-way because the pipeline did not curate directions.

1. R07893, EC 4.2.1.17, 4.2.1.74
   H2O + OPC6-trans-2-enoyl-CoA ⇌ OPC6-3-hydroxyacyl-CoA  (intracellular)
   Genes: MetaCyc_GJBE_689_MONOMER or MetaCyc_GJBE_1063_MONOMER

2. R07889, EC 4.2.1.17, 4.2.1.74
   H2O + OPC8-trans-2-enoyl-CoA ⇌ OPC8-3-hydroxyacyl-CoA  (intracellular)
   Genes: MetaCyc_GJBE_689_MONOMER or MetaCyc_GJBE_1063_MONOMER

3. R07897, EC 4.2.1.17, 4.2.1.74
   H2O + OPC4-trans-2-enoyl-CoA ⇌ OPC4-3-hydroxyacyl-CoA  (intracellular)
   Genes: MetaCyc_GJBE_689_MONOMER or MetaCyc_GJBE_1063_MONOMER